Ethylbenzene degradation in Streptococcus pyogenes serotype M12 (strain MGAS2096)
Subsystem of Path2Models BMID000000141483, a genome-scale metabolic model of Streptococcus pyogenes serotype M12 (strain MGAS2096). It holds 1 reaction and 7 genes.
The model assigns no subsystems; reactions are grouped by the KEGG pathway of their KEGG reaction, so a group may be only a fragment of its pathway. Arrows are two-way because the pipeline did not curate directions.

- CoA + 3-oxo-3-phenylpropionyl-CoA ⇌ acetyl-CoA(4-) + benzoyl-CoA in the intracellular. R05506 (EC 2.3.1.-, 2.3.1.16), encoded by MGAS2096_Spy0940 or MGAS2096_Spy1118 or MGAS2096_Spy1293 or MGAS2096_Spy1313 or MGAS2096_Spy1500 or MGAS2096_Spy1727 or MGAS2096_Spy1823. KEGG R05506.

Genes: MGAS2096_Spy0940, MGAS2096_Spy1118, MGAS2096_Spy1293, MGAS2096_Spy1313, MGAS2096_Spy1500, MGAS2096_Spy1727, MGAS2096_Spy1823